Lysine degradation in an organism or community that the file does not name
Subsystem of allOutput (diCenzo-GC/S_meliloti_pSymA_swapping), a genome-scale metabolic model of an organism or community that the file does not name. It holds 6 reactions and 8 genes.
The model file names no subsystems; reactions are grouped by the subsystem or pathway that their identifiers have in BiGG, VMH, KEGG or MetaCyc, so a group may be only a fragment of its pathway.

reaction | equation | compartment | EC | gene rule | PMID
L-Pipecolate:oxygen 1,6-oxidoreductase | O2 + L-Pipecolate => H2O2 + delta1-Piperideine-6-L-carboxylate | cytosol | 1.5.3.7 | Annotated_BL225C.CDS.9165 | -
L-Lysine 2,3-aminomutase | L-Lysine <=> L-beta-Lysine | cytosol | 5.4.3.2 | Annotated_BL225C.CDS.10518 | -
L-Lysine carboxy-lyase | H+ + L-Lysine => CO2 + Cadaverine | cytosol | 4.1.1.18 | Annotated_BL225C.CDS.11341 or Annotated_BL225C.CDS.9837 | -
Butanoyl-CoA:(acceptor) 2,3-oxidoreductase | NADH + H+ + Crotonyl-CoA => NAD + Butyryl-CoA | cytosol | 1.3.1.44, 1.3.8.1 | Annotated_BL225C.CDS.11782 or Annotated_BL225C.CDS.9207 or Annotated_BL225C.CDS.11177 | -
5-Aminopentanamide amidohydrolase | H2O + 5-Aminopentanamide => NH3 + 5-Aminopentanoate | cytosol | 3.5.1.30 | Annotated_BL225C.CDS.9454 | -
6-Amino-2-oxohexanoate cyclation | 2-Oxo-6-aminocaproate => H2O + H+ + delta1-Piperideine-2-carboxylate | cytosol | - | unknown gene (can also be spontaneous) | -

Genes: Annotated_BL225C.CDS.9165, Annotated_BL225C.CDS.10518, Annotated_BL225C.CDS.11341, Annotated_BL225C.CDS.9837, Annotated_BL225C.CDS.11782, Annotated_BL225C.CDS.9207, Annotated_BL225C.CDS.11177, Annotated_BL225C.CDS.9454